One subsystem of Lactobacillus salivarius strain DSM 20554 (Tjmoutinho/Lactobacillus), a genome-scale metabolic model of Ligilactobacillus salivarius: 3 reactions and 2 genes.
The model file names no subsystems; reactions are grouped by the subsystem or pathway that their identifiers have in BiGG, VMH, KEGG or MetaCyc, so a group may be only a fragment of its pathway.

reaction | equation | compartment | EC | gene rule | PMID
rxn03366 | H2O + NADP + 5-(2'-Formylethyl)-4,6-dihydroxypicolinate ⇌ NADPH + 2 H+ + 5-(2'-Carboxyethyl)-4,6-dihydroxypicolinate | cytosol | 1.2.1.- | 1624__SBML_DOT:SBML_DOT__peg_._1245 | -
rxn03365 | H2O + NAD + 5-(2'-Formylethyl)-4,6-dihydroxypicolinate ⇌ NADH + 2 H+ + 5-(2'-Carboxyethyl)-4,6-dihydroxypicolinate | cytosol | 1.2.1.- | 1624__SBML_DOT:SBML_DOT__peg_._1245 | -
Indole-3-acetamide amidohydrolase | H2O + Indole-3-acetamide → NH3 + Indoleacetate | cytosol | 3.5.1.4 | 1624__SBML_DOT:SBML_DOT__peg_._1130 | -

Subsystem: Tryptophan metabolism